One subsystem of B_producta (DriesClose/Validation-PaRMMoSaHN), a genome-scale metabolic model of an organism or community that the file does not name: 15 reactions and 13 genes.

1. ATP:alpha-D-glucose-1-phosphate adenylyltransferase, EC 2.7.7.27
   ATP + Glucose-1-phosphate <=> PPi + ADPglucose  (cytosol)
   Genes: OCPOBL_22155 or OCPOBL_22160

2. glycogen synthase (ADPGlc), EC 2.4.1.21
   ADPglucose + glycogen(n-1) => ADP + Glycogen  (cytosol)
   Genes: OCPOBL_03640

3. 1,4-alpha-glucan branching enzyme, EC 2.4.1.18
   Amylose <=> Glycogen  (cytosol)
   Genes: OCPOBL_04075 or OCPOBL_17910

4. alpha-D-Glucose 1-phosphate 1,6-phosphomutase, EC 5.4.2.2, 2.7.5.1
   Glucose-1-phosphate <=> D-glucose-6-phosphate  (cytosol)
   Genes: OCPOBL_10225 or OCPOBL_27565

5. D-glucose-6-phosphate aldose-ketose-isomerase, EC 5.3.1.9
   D-glucose-6-phosphate <=> D-fructose-6-phosphate  (cytosol)
   Genes: OCPOBL_16605 or OCPOBL_20340

6. beta-D-Glucose 6-phosphate ketol-isomerase, EC 5.3.1.9
   beta-D-Glucose 6-phosphate <=> D-fructose-6-phosphate  (cytosol)
   Genes: OCPOBL_16605 or OCPOBL_20340

7. alpha-D-Glucose 6-phosphate ketol-isomerase, EC 5.3.1.9
   D-glucose-6-phosphate <=> beta-D-Glucose 6-phosphate  (cytosol)
   Genes: OCPOBL_16605 or OCPOBL_20340

8. alpha-D-glucose 1,6-phosphomutase, EC 5.4.2.2, 2.7.5.1
   Glucose-1-phosphate <=> beta-D-Glucose 6-phosphate  (cytosol)
   Genes: OCPOBL_10225 or OCPOBL_27565

9. D-Ribose 1,5-phosphomutase, EC 5.4.2.7, 2.7.5.6
   Ribose 1-phosphate <=> ribose-5-phosphate  (cytosol)
   Genes: OCPOBL_01115 or OCPOBL_10225 or OCPOBL_11070 or OCPOBL_15870 or OCPOBL_27565

10. alpha-D-Hexose 1-phosphate 1,6-phosphomutase, EC 5.4.2.2, 2.7.5.1
   alpha-D-Hexose 1-phosphate <=> alpha-D-Hexose 6-phosphate  (cytosol)
   Genes: OCPOBL_10225 or OCPOBL_27565

11. 1,4-alpha-glucan branching enzyme (glycogen -> bglycogen), EC 2.4.1.18
   branching glycogen => Glycogen  (cytosol)
   Genes: OCPOBL_04075 or OCPOBL_17910

12. D-Ribose 1,5-phosphomutase, EC 5.4.2.7, 2.7.5.6
   Ribose 1-phosphate <=> alpha-D-Ribose 5-phosphate  (cytosol)
   Genes: OCPOBL_01115 or OCPOBL_10225 or OCPOBL_11070 or OCPOBL_15870 or OCPOBL_27565

13. alpha-D-Glucose 6-phosphate ketol-isomerase, EC 5.3.1.9
   6-O-phosphonato-alpha-D-glucopyranose <=> 6-O-phosphonato-beta-D-fructofuranose  (cytosol)
   Genes: OCPOBL_16605 or OCPOBL_20340

14. rxn90051_c0, EC 2.4.1.21
   H2O + 4 ATP + 4 Glucose-1-phosphate => 4 PPi + 4 ADP + glycogen(n-1)  (cytosol)
   Genes: OCPOBL_03640

15. debranching enzyme, glycogen α-1,6-glucanohydrolase, EC 3.2.1.68
   H2O + Glycogen => Maltose + Amylotriose  (extracellular space)
   Genes: OCPOBL_10205

Subsystem: starch biosynthesis